A KEGG organism pathway
Organism: Campylobacter lari RM16701 (Prokaryotes > Bacteria > Campylobacterota > Campylobacter)
Projected from a reference pathway through KEGG orthologs, so not all of it need apply to this organism.

Reactions:
  2-Phosphoglycolate => Glycolate. 2-Phosphoglycolate + H2O <=> Glycolate + Orthophosphate (R01334, EC 3.1.3.18). Catalysed by phosphoglycolate phosphatase: UPTC16701_0382, UPTC16701_0788.
  Glycolate + Oxygen <=> Glyoxylate + Hydrogen peroxide (R00475, EC 1.1.3.15). Catalysed by glycolate dehydrogenase FAD-linked subunit: UPTC16701_1197; glycolate dehydrogenase iron-sulfur subunit: UPTC16701_1105.
  Hydrogen peroxide => Oxygen. 2 Hydrogen peroxide <=> Oxygen + 2 H2O (R00009, EC 1.11.1.6). Catalysed by catalase: katA (UPTC16701_0280).
  Glycine => L-Serine. 5,10-Methylenetetrahydrofolate + Glycine + H2O <=> Tetrahydrofolate + L-Serine (R00945, EC 2.1.2.1). Catalysed by glycine hydroxymethyltransferase: glyA (UPTC16701_0487).
  (S)-Malate <=> Oxaloacetate. (S)-Malate + NAD+ <=> Oxaloacetate + NADH + H+ (R00342, EC 1.1.1.37). Catalysed by malate dehydrogenase: mdh (UPTC16701_0826).
  Formate <=> CO2. Formate + NAD+ <=> H+ + CO2 + NADH (R00519, EC 1.17.1.9). Catalysed by formate dehydrogenase major subunit: fdhF (UPTC16701_0353); formate dehydrogenase iron-sulfur subunit: fdhG (UPTC16701_0354); formate dehydrogenase subunit gamma: fdhC (UPTC16701_0350).
  Glycolate => Glyoxylate. Glycolate + Acceptor <=> Glyoxylate + Reduced acceptor (R00476, EC 1.1.99.14). Catalysed by glycolate dehydrogenase FAD-linked subunit: UPTC16701_1197; glycolate dehydrogenase iron-sulfur subunit: UPTC16701_1105.
  L-Glutamate => L-Glutamine. ATP + L-Glutamate + Ammonia <=> ADP + Orthophosphate + L-Glutamine (R00253, EC 6.3.1.2). Catalysed by glutamine synthetase: glnA (UPTC16701_0975).
  N-Formylderivatives => Formate. 10-Formyltetrahydrofolate + H2O <=> Formate + Tetrahydrofolate (R00944, EC 3.5.1.10). Catalysed by formyltetrahydrofolate deformylase: purU (UPTC16701_0976).

Compounds on the reference map, across all species:
Oxygen; CO2; Ammonia; Pyruvate; Acetyl-CoA; L-Glutamate; 2-Oxoglutarate; Hydrogen peroxide; Acetate; Oxaloacetate; Glycine; Succinate; Glyoxylate; Formate; L-Glutamine; L-Serine; Succinyl-CoA; Propanoyl-CoA; Glycerone phosphate; Butanoyl-CoA; (S)-Malate; Citrate; Glycolate; Hydroxypyruvate; 3-Phospho-D-glycerate; Oxalate; D-Glycerate; Glycolaldehyde; Isocitrate; Oxalyl-CoA; Acetoacetyl-CoA; cis-Aconitate; meso-Tartaric acid; 2-Phospho-D-glycerate; (S)-Methylmalonyl-CoA; Formyl-CoA; Crotonoyl-CoA; Pentanoyl-CoA; (R,R)-Tartaric acid; Dihydroxyfumarate; 2-Phosphoglycolate; 4-Hydroxy-2-oxoglutarate; 2-Hydroxy-3-oxopropanoate; D-Ribulose 1,5-bisphosphate; (R)-Methylmalonyl-CoA; Ethylene glycol; Mesaconate; 3-Ethylmalate; 3-Oxalomalate; 3-Propylmalate; Formyl phosphate; 2-Hydroxy-3-oxoadipate; 2-Hydroxy-3-oxosuccinate; trans-2,3-Epoxysuccinate; (R)-3-Hydroxybutanoyl-CoA; L-threo-3-Methylaspartate; L-Malyl-CoA; L-erythro-3-Methylmalyl-CoA; 2-Methylfumaryl-CoA; N-Formylderivatives; (2S)-Ethylmalonyl-CoA; (2S)-Methylsuccinyl-CoA; (2R)-Ethylmalonyl-CoA; D-Ribulose 1-phosphate

The pathway described above: Glyoxylate and dicarboxylate metabolism - Campylobacter lari RM16701
KEGG pathway clr00630
Class: Metabolism > Carbohydrate metabolism

Related pathways:
  Glycolysis / Gluconeogenesis; Citrate cycle (TCA cycle); Pentose phosphate pathway; Purine metabolism; Alanine, aspartate and glutamate metabolism; Glycine, serine and threonine metabolism; Pyruvate metabolism; Carbon fixation by Calvin cycle; Vitamin B6 metabolism; Nitrogen metabolism
